One subsystem of Serinicoccus-marinus (paromita98/RECONSTRUCTION-OF-GENOME-SCALE-METABOLIC-MODEL), a genome-scale metabolic model of Serinicoccus marinus: 42 reactions and 12 genes.

1. 2,5-dioxopentanoate:NADP+ 5-oxidoreductase, EC 1.2.1.26
   H2O + NADP + 2,5-Dioxopentanoate ⇌ 2 H+ + 2-Oxoglutarate + NADPH  (cytosol)
   Genes: NZ_CP043808_1_1073696_1075090 or NZ_CP043808_1_1169361_1170830 or NZ_CP043808_1_118565_117198 or NZ_CP043808_1_1233613_1234986 or NZ_CP043808_1_1243230_1244666
   KEGG R00264; MetaNetX MNXR106443

2. Acetaldehyde:NAD+ oxidoreductase, EC 1.2.1.5
   H2O + NAD + Acetaldehyde → 2 H+ + NADH + Acetate  (cytosol)
   Genes: NZ_CP043808_1_1169361_1170830 or NZ_CP043808_1_118565_117186 or NZ_CP043808_1_1243230_1244666
   KEGG R00710; MetaNetX MNXR95749

3. 3-aminopropanal:NAD+ oxidoreductase, EC 1.2.1.5
   2 H+ + NADH + beta-Alanine ⇌ H2O + NAD + 3-Aminopropanal  (cytosol)
   Genes: NZ_CP043808_1_1169361_1170830 or NZ_CP043808_1_118565_117186 or NZ_CP043808_1_1243230_1244666
   KEGG R00904; MetaNetX MNXR95748

4. D-Glyceraldehyde:NAD+ oxidoreductase, EC 1.2.1.3, 1.1.1.70
   H2O + NAD + D-Glyceraldehyde → 2 H+ + NADH + Glycerate  (cytosol)
   Genes: NZ_CP043808_1_1169361_1170830 or NZ_CP043808_1_118565_117198 or NZ_CP043808_1_1243230_1244666
   KEGG R01752; MetaNetX MNXR100310

5. 4-Aminobutyraldehyde:NAD+ oxidoreductase, EC 1.2.1.3, 1.1.1.70
   H2O + NADP + 4-Aminobutanal → 2 H+ + NADPH + GABA  (cytosol)
   Genes: NZ_CP043808_1_1169361_1170830 or NZ_CP043808_1_118565_117198 or NZ_CP043808_1_1243230_1244666
   KEGG R01986; MetaNetX MNXR94991

6. Tryptamine:oxygen oxidoreductase(deaminating)(flavin-containing), EC 1.4.3.4, 1.4.3.9
   H2O + O2 + Tryptamine → H2O2 + NH3 + Indoleacetaldehyde  (cytosol)
   KEGG R02173; MetaNetX MNXR104952

7. Indole-3-acetaldehyde:NAD+ oxidoreductase, EC 1.2.1.3, 1.1.1.70
   H2O + NAD + Indoleacetaldehyde ⇌ 2 H+ + NADH + Indoleacetate  (cytosol)
   Genes: NZ_CP043808_1_1169361_1170830 or NZ_CP043808_1_118565_117198 or NZ_CP043808_1_1243230_1244666
   KEGG R02678; MetaNetX MNXR95744

8. indole-3-ethanol:NADP+ oxidoreductase, EC 1.1.1.2
   NADP + Tryptophol ⇌ H+ + NADPH + Indoleacetaldehyde  (cytosol)
   Genes: NZ_CP043808_1_991142_992146
   KEGG R02680; MetaNetX MNXR107662

9. Tyramine:oxygen oxidoreductase(deaminating)(flavin-containing), EC 1.4.3.4, 1.4.3.9
   H2O + O2 + Tyramine → H2O2 + NH3 + 4-Hydroxyphenylacetaldehyde  (cytosol)
   KEGG R02382; MetaNetX MNXR104996

10. Aminoacetone:oxygen oxidoreductase(deaminating)(flavin-containing), EC 1.4.3.4, 1.4.3.9
   H2O + O2 + Aminoacetone → H2O2 + NH3 + 2-Oxopropanal  (cytosol)
   KEGG R02529; MetaNetX MNXR95149

11. 4-[(1R)-2-Amino-1-hydroxyethyl]-1,2-benzenediol:oxygen oxidoreductase(deaminating)(flavin-containing), EC 1.4.3.4, 1.4.3.9
   H2O + O2 + Arterenol → H2O2 + NH3 + 3,4-Dihydroxymandelaldehyde  (cytosol)
   KEGG R02532; MetaNetX MNXR94988

12. 3,4-Dihydroxymandelaldehyde:NAD+ oxidoreductase, EC 1.2.1.5
   H2O + NAD + 3,4-Dihydroxymandelaldehyde ⇌ 2 H+ + NADH + Dihydroxymandelic acid  (cytosol)
   Genes: NZ_CP043808_1_1169361_1170830 or NZ_CP043808_1_118565_117186 or NZ_CP043808_1_1243230_1244666
   KEGG R04882; MetaNetX MNXR109188

13. 4-aminobutanal:NAD+ 1-oxidoreductase, EC 1.2.1.3, 1.1.1.70
   H2O + NAD + 4-Aminobutanal → 2 H+ + NADH + GABA  (cytosol)
   Genes: NZ_CP043808_1_1169361_1170830 or NZ_CP043808_1_118565_117198 or NZ_CP043808_1_1243230_1244666
   KEGG R02549; MetaNetX MNXR95191

14. Phenethylamine:oxygen oxidoreductase (deaminating), EC 1.4.3.4, 1.4.3.9
   H2O + O2 + Phenethylamine → H2O2 + NH3 + alpha-Tolualdehyde  (cytosol)
   KEGG R02613; MetaNetX MNXR102461

15. 5-Hydroxytryptamine:oxygen oxidoreductase(deaminating)(flavin-containing), EC 1.4.3.4, 1.4.3.9
   H2O + O2 + Serotonin → H2O2 + NH3 + 5-Hydroxyindoleacetaldehyde  (cytosol)
   KEGG R02908; MetaNetX MNXR95082

16. 5-Hydroxyindoleacetaldehyde:NAD+ oxidoreductase, EC 1.2.1.3, 1.1.1.70
   H2O + NAD + 5-Hydroxyindoleacetaldehyde ⇌ 2 H+ + NADH + 5-Hydroxyindoleacetate  (cytosol)
   Genes: NZ_CP043808_1_1169361_1170830 or NZ_CP043808_1_118565_117198 or NZ_CP043808_1_1243230_1244666
   KEGG R04903; MetaNetX MNXR109205

17. 4-[(1R)-1-Hydroxy-2-(methylamino)ethyl]-1,2-benzenediol:oxygen oxidoreductase(deaminating)(flavin-containing), EC 1.4.3.4, 1.4.3.9
   H2O + O2 + L-Adrenaline → H2O2 + Methanamine + 3,4-Dihydroxymandelaldehyde  (cytosol)
   KEGG R02919; MetaNetX MNXR107825

18. 2-Propyn-1-al:NAD+ oxidoreductase, EC 1.2.1.3, 1.1.1.70
   H2O + NAD + 2-Propyn-1-al ⇌ 2 H+ + NADH + Propynoate  (cytosol)
   Genes: NZ_CP043808_1_1169361_1170830 or NZ_CP043808_1_118565_117198 or NZ_CP043808_1_1243230_1244666
   KEGG R02940; MetaNetX MNXR107839

19. D-Glucuronolactone:NAD+ oxidoreductase, EC 1.2.1.3, 1.1.1.70
   2 H2O + NAD + Glucurone → 3 H+ + NADH + D-Glucarate  (cytosol)
   Genes: NZ_CP043808_1_1169361_1170830 or NZ_CP043808_1_118565_117198 or NZ_CP043808_1_1243230_1244666
   KEGG R02957; MetaNetX MNXR95753

20. 4-Trimethylammoniobutanal:NAD+ 1-oxidoreductase, EC 1.2.1.47
   H2O + NAD + 4-Trimethylammoniobutanal ⇌ 2 H+ + NADH + gamma-butyrobetaine  (cytosol)
   Genes: NZ_CP043808_1_1169352_1170788 or NZ_CP043808_1_118565_117186 or NZ_CP043808_1_1233613_1234986 or NZ_CP043808_1_1243239_1244684
   KEGG R03283; MetaNetX MNXR108074

21. (S)-Methylmalonate semialdehyde:NAD+ oxidoreductase, EC 1.2.1.3, 1.1.1.70
   H2O + NAD + 3-Oxo-2-methylpropanoate ⇌ 2 H+ + NADH + Methylmalonate  (cytosol)
   Genes: NZ_CP043808_1_1169361_1170830 or NZ_CP043808_1_118565_117198 or NZ_CP043808_1_1243230_1244666

22. N-Acetylputrescine:oxygen oxidoreductase(deaminating)(flavin-containing), EC 1.4.3.4, 1.4.3.9
   H2O + O2 + N-Acetylputrescine → H2O2 + NH3 + N4-Acetylaminobutanal  (cytosol)
   KEGG R04025; MetaNetX MNXR95900

23. N4-Acetylaminobutanal:NAD+ oxidoreductase, EC 1.2.1.3, 1.1.1.70
   H2O + NAD + N4-Acetylaminobutanal ⇌ 2 H+ + NADH + 4-Acetamidobutanoate  (cytosol)
   Genes: NZ_CP043808_1_1169361_1170830 or NZ_CP043808_1_118565_117198 or NZ_CP043808_1_1243230_1244666
   KEGG R05050; MetaNetX MNXR101805

24. Imidazole acetaldehyde:NAD+ oxidoreductase, EC 1.2.1.3, 1.1.1.70
   H2O + NAD + Imidazole acetaldehyde ⇌ 2 H+ + NADH + 4-Imidazoleacetate  (cytosol)
   Genes: NZ_CP043808_1_1169361_1170830 or NZ_CP043808_1_118565_117198 or NZ_CP043808_1_1243230_1244666
   KEGG R04065; MetaNetX MNXR95745

25. 4-(2-Aminoethyl)-1,2-benzenediol:oxygen oxidoreductase(deaminating)(flavin-containing), EC 1.4.3.4, 1.4.3.9
   H2O + O2 + Dopamine → H2O2 + NH3 + Protocatechuatealdehyde  (cytosol)
   KEGG R04300; MetaNetX MNXR94989

26. 3,4-Dihydroxyphenylacetaldehyde:NAD+ oxidoreductase, EC 1.2.1.5
   H2O + NAD + Protocatechuatealdehyde ⇌ 2 H+ + NADH + Homoprotocatechuate  (cytosol)
   Genes: NZ_CP043808_1_1169361_1170830 or NZ_CP043808_1_118433_117195 or NZ_CP043808_1_1233808_1234938 or NZ_CP043808_1_1243218_1244645
   KEGG R03300; MetaNetX MNXR94831

27. 3alpha,7alpha-Dihydroxy-5beta-cholestan-26-al:NAD+ oxidoreductase, EC 1.2.1.3, 1.1.1.70
   H2O + NAD + 3alpha,7alpha-Dihydroxy-5beta-cholestan-26-al ⇌ 2 H+ + NADH + 3alpha,7alpha-Dihydroxy-5beta-cholestanate  (cytosol)
   Genes: NZ_CP043808_1_1169361_1170830 or NZ_CP043808_1_118565_117198 or NZ_CP043808_1_1243230_1244666
   KEGG R04506; MetaNetX MNXR108934

28. N-Methylhistamine:oxygen oxidoreductase (deaminating) (copper-containing), EC 1.4.3.4, 1.4.3.9
   H2O + O2 + 3-Methylhistamine → H2O2 + NH3 + Methylimidazoleacetaldehyde  (cytosol)
   KEGG R04674; MetaNetX MNXR109037

29. 3-Methoxytyramine:oxygen oxidoreductase (deaminating) (copper-containing), EC 1.4.3.4, 1.4.3.9
   H2O + O2 + 3-Methoxytyramine → H2O2 + NH3 + 3-Methoxy-4-hydroxyphenylacetaldehyde  (cytosol)
   KEGG R04890; MetaNetX MNXR94931

30. L-Normetanephrine:oxygen oxidoreductase (deaminating) (copper-containing), EC 1.4.3.4, 1.4.3.9
   H2O + O2 + L-Normetanephrine → H2O2 + NH3 + 3-Methoxy-4-hydroxyphenylglycolaldehyde  (cytosol)
   KEGG R04893; MetaNetX MNXR109198

31. 3-Methoxy-4-hydroxyphenylglycolaldehyde:NAD+ oxidoreductase, EC 1.2.1.5
   H2O + NAD + 3-Methoxy-4-hydroxyphenylglycolaldehyde ⇌ 2 H+ + NADH + Vanillylmandelic acid  (cytosol)
   Genes: NZ_CP043808_1_1169361_1170830 or NZ_CP043808_1_118565_117186 or NZ_CP043808_1_1243230_1244666
   KEGG R04891; MetaNetX MNXR109196

32. L-Metanephrine:oxygen oxidoreductase (deaminating) (flavin-containing), EC 1.4.3.4, 1.4.3.9
   H2O + O2 + L-Metanephrine → H2O2 + Methanamine + 3-Methoxy-4-hydroxyphenylglycolaldehyde  (cytosol)
   KEGG R04894; MetaNetX MNXR109199

33. 3-Hydroxykynurenamine:oxygen oxidoreductase(deaminating)(flavin-containing), EC 1.4.3.4, 1.4.3.9
   O2 + 3-Hydroxykynurenamine → H2O2 + NH3 + Quinoline-4,8-diol  (cytosol)
   KEGG R04907; MetaNetX MNXR94907

34. 5-Hydroxykynurenamine:oxygen oxidoreductase(deaminating)(flavin-containing), EC 1.4.3.4, 1.4.3.9
   O2 + 5-Hydroxykynurenamine → H2O2 + NH3 + Quinoline-4,6-diol  (cytosol)

35. Chloroacetaldehyde:NAD+ oxidoreductase, EC 1.2.1.3, 1.1.1.70
   H2O + NAD + 2-Chloroethanal ⇌ 2 H+ + NADH + Chloroacetic acid  (cytosol)
   Genes: NZ_CP043808_1_1169361_1170830 or NZ_CP043808_1_118565_117198 or NZ_CP043808_1_1243230_1244666
   KEGG R05286; MetaNetX MNXR109457

36. Aldehyde:NAD+ oxidoreductase, EC 1.2.1.3, 1.1.1.70
   H2O + NAD + Perillaldehyde ⇌ 2 H+ + NADH + Perillic acid  (cytosol)
   Genes: NZ_CP043808_1_1169361_1170830 or NZ_CP043808_1_118565_117198 or NZ_CP043808_1_1243230_1244666
   KEGG R06366; MetaNetX MNXR110183

37. 1-octanal dehydrogenase (NAD+), EC 1.2.1.3, 1.1.1.70
   H2O + NAD + octanal ⇌ 2 H+ + NADH + octanoate  (cytosol)
   Genes: NZ_CP043808_1_1169361_1170830 or NZ_CP043808_1_118565_117198 or NZ_CP043808_1_1243230_1244666
   MetaNetX MNXR95760

38. fatty aldehyde dehydrogenase, EC 1.2.1.3, 1.1.1.70
   H2O + NAD + 1-Octanal ⇌ 2 H+ + NADH + octanoate  (cytosol)
   Genes: NZ_CP043808_1_1169361_1170830 or NZ_CP043808_1_118565_117198 or NZ_CP043808_1_1243230_1244666

39. didemethylcitalopram:oxygen oxidoreductase(deaminating)(flavin-containing), EC 1.4.3.4, 1.4.3.9
   H2O + O2 + Didemethylcitalopram → H2O2 + NH3 + Citalopram aldehyde  (cytosol)
   KEGG R08348; MetaNetX MNXR97217

40. Citalopram:oxygen oxidoreductase(deaminating)(flavin-containing), EC 1.4.3.4, 1.4.3.9
   H2O + O2 + Citalopram → H2O2 + Citalopram aldehyde + (CH3)2NH  (cytosol)
   KEGG R08346; MetaNetX MNXR111897

41. Demethylcitalopram:oxygen oxidoreductase(deaminating)(flavin-containing), EC 1.4.3.4, 1.4.3.9
   H2O + O2 + Demethylcitalopram → H2O2 + Methanamine + Citalopram aldehyde  (cytosol)
   KEGG R08347; MetaNetX MNXR111898

42. 3-Butyn-1-al:NAD+ oxidoreductase, EC 1.2.1.3, 1.1.1.70
   H2O + NAD + 3-Butyn-1-al ⇌ 2 H+ + NADH + 3-Butynoate  (cytosol)
   Genes: NZ_CP043808_1_1169361_1170830 or NZ_CP043808_1_118565_117198 or NZ_CP043808_1_1243230_1244666

Subsystem: L-tryptophan degradation X (mammalian, via tryptamine)